One subsystem of bin1 (pavan-kumar-s/community_modelling), a genome-scale metabolic model of an organism or community that the file does not name: 5 reactions and 8 genes.

- H2O + Glycerone-phosphate => Phosphate + Glycerone in the cytosol. Glycerone phosphate phosphohydrolase (alkaline optimum) (EC 3.1.3.1), encoded by NODE_1_599501_598758 or NODE_1_597645_596260 or NODE_18_24673_23486 or NODE_2_169551_168832 or NODE_2_343078_342407 or NODE_2_318306_317185 or NODE_3_110507_111919 or NODE_7_53014_53724. KEGG R01010; MetaNetX MNXR95764.
- H2O + Thiamine phosphate => Phosphate + Thiamin in the cytosol. thiamin monophosphate phosphohydrolase (EC 3.1.3.1), encoded by NODE_1_599501_598758 or NODE_1_597645_596260 or NODE_18_24673_23486 or NODE_2_169551_168832 or NODE_2_343078_342407 or NODE_2_318306_317185 or NODE_3_110507_111919 or NODE_7_53014_53724. KEGG R02135; MetaNetX MNXR104823.
- H2O + 4-Nitrophenyl phosphate => Phosphate + PNP in the cytosol. 4-Nitrophenyl phosphate phosphohydrolase (EC 3.1.3.1), encoded by NODE_1_599501_598758 or NODE_1_597645_596260 or NODE_18_24673_23486 or NODE_2_169551_168832 or NODE_2_343078_342407 or NODE_2_318306_317185 or NODE_3_110507_111919 or NODE_7_53014_53724. KEGG R03024; MetaNetX MNXR107896.
- 3 H2O + 7,8-Dihydroneopterin 3'-triphosphate => 3 Phosphate + 2 H+ + Dihydroneopterin in the cytosol. 2-Amino-4-hydroxy-6-(erythro-1,2,3-trihydroxypropyl) dihydropteridine triphosphate phosphohydrolase (alkaline optimum) (EC 3.1.3.1), encoded by NODE_1_599501_598758 or NODE_1_597645_596260 or NODE_18_24673_23486 or NODE_2_169551_168832 or NODE_2_343078_342407 or NODE_2_318306_317185 or NODE_3_110507_111919 or NODE_7_53014_53724. MetaNetX MNXR95665.
- H2O + ethylphosphate => Phosphate + Ethanol in the cytosol. alkaline phosphatase (EC 3.1.3.1), encoded by NODE_1_599501_598758 or NODE_1_597645_596260 or NODE_18_24673_23486 or NODE_2_169551_168832 or NODE_2_343078_342407 or NODE_2_318306_317185 or NODE_3_110507_111919 or NODE_7_53014_53724.

Subsystem: diethylphosphate degradation